Cardiolipin Biosynthesis CL(a-15:0/i-19:0/22:0/24:0) (PW488574)

Organism: Homo sapiens
Category: Metabolic

Summary:
Cardiolipin (CL) is an important component of the inner mitochondrial membrane where it constitutes about 20% of the total lipid composition. It is essential for the optimal function of numerous enzymes that are involved in mitochondrial energy metabolism (Wikipedia). Cardiolipin biosynthesis occurs mainly in the mitochondria, but there also exists an alternative synthesis route for CDP-diacylglycerol that takes place in the endoplasmic reticulum. This second route may supplement this pathway. All membrane-localized enzymes are coloured dark green in the image. First, dihydroxyacetone phosphate (or glycerone phosphate) from glycolysis is used by the cytosolic enzyme glycerol-3-phosphate dehydrogenase [NAD(+)] to synthesize sn-glycerol 3-phosphate. Second, the mitochondrial outer membrane enzyme glycerol-3-phosphate acyltransferase esterifies an acyl-group to the sn-1 position of sn-glycerol 3-phosphate to form 1-acyl-sn-glycerol 3-phosphate (lysophosphatidic acid or LPA). Third, the enzyme 1-acyl-sn-glycerol-3-phosphate acyltransferase converts LPA into phosphatidic acid (PA or 1,2-diacyl-sn-glycerol 3-phosphate) by esterifying an acyl-group to the sn-2 position of the glycerol backbone. PA is then transferred to the inner mitochondrial membrane to continue cardiolipin synthesis. Fourth, magnesium-dependent phosphatidate cytidylyltransferase catalyzes the conversion of PA into CDP-diacylglycerol. Fifth, CDP-diacylglycerol--glycerol-3-phosphate 3-phosphatidyltransferase synthesizes phosphatidylglycerophosphate (PGP). Sixth, phosphatidylglycerophosphatase and protein-tyrosine phosphatase dephosphorylates PGP to form phosphatidylglycerol (PG). Last, cardiolipin synthase catalyzes the synthesis of cardiolipin by transferring a phosphatidyl group from a second CDP-diacylglycerol to PG. It requires a divalent metal cation cofactor.

Reactions among these elements:
1. Dihydroxyacetone phosphate + NADH => Glycerol 3-phosphate + NAD; catalyst: Glycerol-3-phosphate dehydrogenase [NAD(+)], cytoplasmic (GPD1)

Proteins:
Glycerol-3-phosphate dehydrogenase [NAD(+)], cytoplasmic (GPD1, P21695); 1-Acyl-sn-glycerol-3-phosphate acyltransferase epsilon (AGPAT5, Q9NUQ2); Phosphatidate cytidylyltransferase 2 (CDS2, O95674); CDP-diacylglycerol--glycerol-3-phosphate 3-phosphatidyltransferase, mitochondrial (PGS1, Q32NB8); Phosphatidylglycerophosphatase and protein-tyrosine phosphatase 1 (PTPMT1, Q8WUK0); Cardiolipin synthase (CRLS1, Q9UJA2); Glycerol-3-phosphate acyltransferase

Genes in the diagram:
GPAM

Metabolites:
Anteisopentadecanoyl-CoA; CDP-DG(22:0/24:0); CDP-DG(a-15:0/i-19:0); Coenzyme A; Cytidine monophosphate; Cytidine triphosphate; Dihydroxyacetone phosphate; Glycerol 3-phosphate; Hydrogen Ion; Isononadecanoyl-CoA; NAD; NADH; PG(16:0/16:0); Phosphate; Pyrophosphate; Water

References:
PMID 16678169, PMID 21173190, PMID 22409430, PMID 18238778